Folate metabolism in Streptococcus agalactiae MRI Z1 035
Subsystem of AGORA2 Streptococcus agalactiae MRI Z1 035, a genome-scale metabolic model of Streptococcus agalactiae MRI Z1 035, version 2.01. It holds 27 reactions and 27 genes.

- chorismate + L-glutamine -> 4-amino-4-deoxychorismate + L-glutamate in the cytosol. 4-amino-4-deoxychorismate synthase (EC 2.6.1.85), encoded by SAG0144_RS117175 or SAG0144_RS120510.
- 4-amino-4-deoxychorismate -> 4-Aminobenzoate + proton + Pyruvate in the cytosol. 4-aminobenzoate synthase (EC 4.1.3.38), encoded by WP_000134314.1 or SAG0144_RS120510.
- 2-Amino-4-hydroxy-6-hydroxymethyl-7,8-dihydropteridine + 4-Aminobenzoate -> Dihydropteroate + Water in the cytosol. dihydropteroate synthase (EC 2.5.1.15), encoded by (SAG0144_RS118500 or folP) or aroA.
- ATP + Dihydropteroate + L-glutamate -> ADP + 7,8-Dihydrofolate + proton + hydrogenphosphate in the cytosol. dihydrofolate synthase (EC 6.3.2.12), encoded by (WP_000222112.1 or SAG0144_RS118510) and SAG0144_RS118510.
- 7,8-Dihydrofolate + Nicotinamide adenine dinucleotide phosphate <-> Folate + Nicotinamide adenine dinucleotide phosphate - reduced in the cytosol. dihydrofolate reductase (EC 1.5.1.3), encoded by QOR44_RS06445 or SAG0144_RS112160 or WP_000358398.1.
- 7,8-Dihydrofolate + proton + Nicotinamide adenine dinucleotide phosphate - reduced <-> Nicotinamide adenine dinucleotide phosphate + 5,6,7,8-Tetrahydrofolate in the cytosol. Dihydrofolate Reductase (EC 1.5.1.3), encoded by WP_000358398.1 or SAG0144_RS112160 or QOR44_RS06445.
- 5-formyltetrahydrofolate(2-) + L-glutamate <-> proton + N-Formyl-L-glutamate + 5,6,7,8-Tetrahydrofolate in the cytosol. 5-Formyltetrahydrofolate:L-glutamate N-formiminotransferase, encoded by fmt or SAG0144_RS111395.
- ATP + L-glutamate + 5,6,7,8-Tetrahydrofolate -> ADP + proton + hydrogenphosphate + Tetrahydrofolyl-[Glu](2) in the cytosol. TetrahydrofolateL-glutamate gamma-ligase (ADP-forming) (EC 6.3.2.17), encoded by (SAG0144_RS118510 or WP_000222112.1) and SAG0144_RS118510.
- ATP + Formate + 5,6,7,8-Tetrahydrofolate -> 10-Formyltetrahydrofolate + ADP + hydrogenphosphate in the cytosol. Formate-Tetrahydrofolate Ligase (EC 6.3.2.17), encoded by WP_000845316.1 or SAG0144_RS118035.
- 10-Formyltetrahydrofolate + ATP + 4 L-glutamate -> 10-formyltetrahydrofolate-[Glu](5) + ADP + 3 Water + proton + hydrogenphosphate in the cytosol. Folylpolyglutamate Synthetase (10Fthf) (EC 6.3.2.17), encoded by (WP_000222112.1 or SAG0144_RS118510) and SAG0144_RS118510.
- Water + 5,10-Methenyltetrahydrofolate <-> 10-Formyltetrahydrofolate + proton in the cytosol. Methenyltetrahydrofolate Cyclohydrolase (EC 3.5.4.9), encoded by (WP_000845316.1 or SAG0144_RS118035) or (SAG0144_RS117020 and SAG0144_RS117020).
- 5-Formiminotetrahydrofolate + L-glutamate <-> N-Formimidoyl-L-glutamate + proton + 5,6,7,8-Tetrahydrofolate in the cytosol. Glutamate formiminotransferase (EC 2.1.2.5) @ Glutamate formyltransferase, encoded by fmt or SAG0144_RS111395.
- Glycine + Nicotinamide adenine dinucleotide + 5,6,7,8-Tetrahydrofolate -> Carbon dioxide + 5,10-Methylenetetrahydrofolate + Nicotinamide adenine dinucleotide - reduced + Ammonium in the cytosol. Glycine Cleavage System (EC 2.1.2.10), encoded by WP_000686116.1 or SAG0144_RS116090.
- 5-Methyltetrahydrofolate + Nicotinamide adenine dinucleotide phosphate <-> 2 proton + 5,10-Methylenetetrahydrofolate + Nicotinamide adenine dinucleotide phosphate - reduced in the cytosol. methylenetetrahydrofolate reductase NADPH2 (EC 1.5.1.20), encoded by SAG0144_RS114330.
- 5,10-Methylenetetrahydrofolate + Nicotinamide adenine dinucleotide phosphate <-> 5,10-Methenyltetrahydrofolate + Nicotinamide adenine dinucleotide phosphate - reduced in the cytosol. Methylenetetrahydrofolate Dehydrogenase (NADP) (EC 1.5.1.5), encoded by SAG0144_RS117020 and SAG0144_RS117020.
- 5-formyltetrahydrofolate(2-) + proton <-> Water + 5,10-Methenyltetrahydrofolate in the cytosol. aminomethyltransferase, encoded by SAG0144_RS116090 or WP_000686116.1.
- N2-Formyl-N1-(5-phospho-D-ribosyl)glycinamide + 2 proton + 5,6,7,8-Tetrahydrofolate <-> N1-(5-Phospho-D-ribosyl)glycinamide + Water + 5,10-Methenyltetrahydrofolate in the cytosol. rxn03005, encoded by SAG0144_RS116090 or WP_000686116.1.
- 2-Amino-4-hydroxy-6-hydroxymethyl-7,8-dihydropteridine diphosphate + 4-Aminobenzoate -> Dihydropteroate + Diphosphate in the cytosol. dihydropteroate synthase (EC 2.5.1.15), encoded by (folP or SAG0144_RS118500) or aroA.
- 7,8-dihydroneopterin 3-triphosphate(4-) + 3 Water -> Dihydroneopterin + 2 proton + 3 hydrogenphosphate in the cytosol. alkaline phosphatase (Dihydroneopterin) (EC 3.1.3.1), encoded by WP_000721268.1.
- Dihydroneopterin -> 2-Amino-4-hydroxy-6-hydroxymethyl-7,8-dihydropteridine + glycolaldehyde in the cytosol. dihydroneopterin aldolase (EC 4.1.2.25), encoded by SAG0144_RS118495 or WP_000358072.1.
- 2-Amino-4-hydroxy-6-hydroxymethyl-7,8-dihydropteridine + ATP -> 2-Amino-4-hydroxy-6-hydroxymethyl-7,8-dihydropteridine diphosphate + AMP + proton in the cytosol. 2-amino-4-hydroxy-6-hydroxymethyldihydropteridine diphosphokinase (EC 2.7.6.3), encoded by SAG0144_RS118490.
- meso-2,6-Diaminoheptanedioate + Water + Nicotinamide adenine dinucleotide phosphate <-> proton + L-2-Amino-6-oxopimelate + Nicotinamide adenine dinucleotide phosphate - reduced + Ammonium in the cytosol. Meso-diaminopimelate D-dehydrogenase (EC 1.4.1.16), encoded by WP_000200439.1.
- 5-formyltetrahydrofolate(2-) + ATP -> ADP + 5,10-Methenyltetrahydrofolate + hydrogenphosphate in the cytosol. 5-Formethyltetrahydrofolate Cyclo-Ligase (EC 6.3.3.2), encoded by SAG0144_RS120125 or WP_000412413.1.
- GTP + Water -> Formamidopyrimidine nucleoside triphosphate in the cytosol. GTP 7, 8-8, 9-Dihydrolase (EC 3.5.4.16), encoded by SAG0144_RS118505.
- Formamidopyrimidine nucleoside triphosphate + Water -> 2,5-Diaminopyrimidine nucleoside triphosphate + Formate + proton in the cytosol. Formamidopyrimidine Nucleoside Triphosphate 7, 8-8, 9-Dihydrolase (EC 3.5.4.16), encoded by SAG0144_RS118505.
- 2,5-Diaminopyrimidine nucleoside triphosphate -> 2,5-Diamino-6-(5-triphosphoryl-3,4-trihydroxy-2-oxopentyl)- amino-4-oxopyrimidine in the cytosol. GTP 7, 8-8, 9-Dihydrolase (EC 3.5.4.16), encoded by SAG0144_RS118505.
- 7,8-dihydroneopterin 3-triphosphate(4-) + Water -> 2,5-Diamino-6-(5-triphosphoryl-3,4-trihydroxy-2-oxopentyl)- amino-4-oxopyrimidine in the cytosol. 2-Amino-4-Hydroxy-6- (Erythro-1, 2, 3-Trihydroxypropyl) Dihydropteridine Triphosphate 7, 8-8, 9-Dihydrolase (EC 3.5.4.16), encoded by SAG0144_RS118505.

Genes: fmt, SAG0144_RS111395, WP_000134314.1, SAG0144_RS120510, SAG0144_RS117175, WP_000721268.1, WP_000200439.1, QOR44_RS06445, SAG0144_RS112160, WP_000358398.1, WP_000222112.1, SAG0144_RS118510, SAG0144_RS118495, WP_000358072.1, SAG0144_RS118500, folP, aroA, SAG0144_RS116090, WP_000686116.1, SAG0144_RS120125, WP_000412413.1, WP_000845316.1, SAG0144_RS118035, SAG0144_RS118490, SAG0144_RS114330, SAG0144_RS117020, SAG0144_RS118505